AGORA2 Actinobacillus pleuropneumoniae serovar 6 str Femo: genome-scale metabolic model of Actinobacillus pleuropneumoniae serovar 6 str Femo (version 2.01)
AGORA2 reconstructs the metabolism of human-associated microbes: drafts from KBase/ModelSEED refined with the DEMETER pipeline (Heinken et al. 2023, PMID 36658342).

The model has 1762 reactions, 1695 metabolites and 927 genes. Metabolites by compartment: cytosol 1381, extracellular space 157, periplasm 157.

Subsystems (reactions, genes):
- Transport, periplasmatic: 305, 0
- Exchange/demand reaction: 173, 116
- Glycerophospholipid metabolism: 141, 45
- Fatty acid synthesis: 132, 15
- Nucleotide interconversion: 71, 53
- Cell wall biosynthesis: 39, 34
- Lipopolysaccharide biosynthesis: 30, 27
- Folate metabolism: 29, 28
- Valine, leucine, and isoleucine metabolism: 28, 26
- Methionine and cysteine metabolism: 28, 33
- Pyruvate metabolism: 27, 43
- Glycolysis/gluconeogenesis: 27, 35
- Arginine and proline metabolism: 26, 38
- Reactions with no subsystem: 26, 10
- Ubiquinone and other terpenoid-quinone biosynthesis: 25, 17
- Xenobiotics metabolism: 25, 24
- NAD metabolism: 23, 14
- Pentose phosphate pathway: 22, 23
- Flavonoid, isoflavonoid, and polyphenol metabolism: 20, 15
- Pyrimidine synthesis: 20, 17
- Fatty acid oxidation: 19, 12
- Terpenoid backbone biosynthesis: 19, 17
- Pentose and glucuronate interconversions: 18, 22
- Fructose and mannose metabolism: 18, 34
- Aminosugar metabolism: 18, 30
- Peptide metabolism: 18, 5
- Biotin metabolism: 17, 10
- Starch and sucrose metabolism: 17, 12
- Citric acid cycle: 16, 21
- Tryptophan metabolism: 16, 22
- Glycine, serine, alanine, and threonine metabolism: 16, 19
- Lysine metabolism: 14, 16
- Vitamin B2 metabolism: 14, 11
- Histidine metabolism: 14, 15
- Pyrimidine catabolism: 13, 12
- Phenylalanine metabolism: 13, 19
- Miscellaneous: 12, 18
- Purine synthesis: 12, 15
- CoA synthesis: 11, 9
- Vitamin B12 metabolism: 11, 4
- Sulfur metabolism: 11, 15
- Vitamin B6 metabolism: 10, 15
- Purine catabolism: 9, 9
- Galactose metabolism: 9, 14
- Thiamine metabolism: 9, 14
- Glyoxylate and dicarboxylate metabolism: 8, 16
- Urea cycle: 8, 8
- Alanine and aspartate metabolism: 8, 10
- Glutamate metabolism: 8, 8
- Inositol phosphate metabolism: 8, 7
- Propanoate metabolism: 7, 16
- Tyrosine metabolism: 7, 10
- Beta-alanine metabolism: 7, 12
- Nucleotide sugar metabolism: 7, 11
- Heme synthesis: 7, 6
- Methane metabolism: 5, 4
- Glutathione metabolism: 5, 10
- Drug metabolism: 5, 3
- Cholesterol metabolism: 5, 4
- Steroid metabolism: 4, 6
- N-glycan degradation: 4, 5
- Phenylpropanoid biosynthesis: 4, 2
- O-glycan degradation: 4, 1
- Geraniol degradation: 4, 9
- Vitamin A metabolism: 4, 5
- Zeatin biosynthesis: 3, 3
- Aminobenzoate degradation: 3, 4
- Ascorbate and aldarate metabolism: 3, 4
- Sphingolipid metabolism: 3, 5
- Tetrahydrobiopterin metabolism: 3, 4
- Squalene and cholesterol synthesis: 3, 4
- Bile acid metabolism: 3, 1
- Nucleotide salvage pathway: 3, 5
- Nitrogen metabolism: 3, 4
- Fatty acid biosynthesis: 3, 1
- Others: 3, 5
- ROS detoxification: 3, 7
- Toluene degradation: 2, 2
- Atrazine degradation: 2, 2
- Oxidative phosphorylation: 2, 3
- Nicotine degradation: 2, 2
- Primary amine metabolism: 2, 2
- tRNA Charging: 2, 4
- Histone phosphorylation: 2, 4
- Limonene and pinene degradation: 2, 4
- Unassigned: 2, 7
- Isoquinoline alkaloid biosynthesis: 2, 3
- Selenoamino acid metabolism: 2, 3
- Taurine and hypotaurine metabolism: 2, 3
- Butanoate metabolism: 1, 1
- Carbon fixation pathways in prokaryotes: 1, 1
- Plant polysaccharide degradation: 1, 1
- C5-branched dibasic acid metabolism: 1, 1
- Heparan sulfate degradation: 1, 1
- Glycosphingolipid metabolism: 1, 2
- D-Arginine and D-ornithine metabolism: 1, 1
- Cyanoamino acid metabolism: 1, 2
- Lipoate metabolism: 1, 1
- Carbon fixation in photosynthetic organisms: 1, 1
- CoA catabolism: 1, 1
- Bile acid synthesis: 1, 2